DNA replication - Pseudomonas putida F1
KEGG pathway ppf03030
Organism: Pseudomonas putida F1 (Prokaryotes > Bacteria > other Gammaproteobacteria > Pseudomonas)
The steps and any description are KEGG's general ones. This genome's genes are matched to them by orthology.
Class: Genetic Information Processing > Replication and repair

Genes:
- Pput_4643: DNA polymerase III, epsilon subunit [K02342; EC 2.7.7.7]
- Pput_1724: DNA polymerase III, epsilon subunit [K02342; EC 2.7.7.7]
- Pput_0379: DNA polymerase III, epsilon subunit [K02342; EC 2.7.7.7]
- Pput_4171: DNA polymerase III, alpha subunit [K02337; EC 2.7.7.7]
- Pput_1599: DNA polymerase III, gamma subunit / DNA polymerase III, tau subunit [K02343; EC 2.7.7.7]
- Pput_3794: DNA polymerase III, delta prime subunit [K02341; EC 2.7.7.7]
- Pput_4671: DNA polymerase III, delta subunit [K02340; EC 2.7.7.7]
- Pput_1017: DNA polymerase III, chi subunit [K02339; EC 2.7.7.7]
- Pput_0002: DNA polymerase III, beta subunit [K02338; EC 2.7.7.7]
- Pput_4754: primary replicative DNA helicase [K02314; EC 5.6.2.3]
- Pput_0422: DNA primase [K02316; EC 2.7.7.101]
- Pput_0518: single-strand binding protein [K03111]
- Pput_2920: single-strand binding protein/Primosomal replication protein n [K03111]
- Pput_4136: single-strand binding protein [K03111]
- Pput_1723: RNase HI [K03469; EC 3.1.26.4]
- Pput_4172: RNase HII [K03470; EC 3.1.26.4]
- Pput_0140: DNA polymerase I [K02335; EC 2.7.7.7]
- Pput_4841: DNA ligase (NAD(+)) [K01972; EC 6.5.1.2]
- Pput_1594: DNA ligase, NAD-dependent [K01972; EC 6.5.1.2]
